One subsystem of Path2Models BMID000000141052, a genome-scale metabolic model of Escherichia coli (strain ATCC 55124 / KO11): 4 reactions and 2 genes.
The model assigns no subsystems; reactions are grouped by the KEGG pathway of their KEGG reaction, so a group may be only a fragment of its pathway. Arrows are two-way because the pipeline did not curate directions.

- 4-hydroxycinnamyl alcohol <-> p-hydroxyphenyl lignin in the intracellular. Donor:hydrogen-peroxide oxidoreductase (EC 1.11.1.21, 1.11.1.7), encoded by EKO11_4369.
- coniferol <-> guaiacyl lignin in the intracellular. Donor:hydrogen-peroxide oxidoreductase (EC 1.11.1.21, 1.11.1.7), encoded by EKO11_4369.
- sinapyl alcohol <-> syringal lignin in the intracellular. Donor:hydrogen-peroxide oxidoreductase (EC 1.11.1.21, 1.11.1.7), encoded by EKO11_4369.
- H2O + cis-beta-D-glucosyl-2-hydroxycinnamate <-> cis-2-coumarate + D-glucopyranose in the intracellular. beta-D-Glucosyl-2-coumarinate glucohydrolase (EC 3.2.1.21), encoded by EKO11_1622.

Subsystem: Phenylpropanoid biosynthesis